Glycine, serine and threonine metabolism in Staphylococcus aureus (strain Mu3 / ATCC 700698)
Subsystem of Path2Models BMID000000141219, a genome-scale metabolic model of Staphylococcus aureus (strain Mu3 / ATCC 700698). It holds 26 reactions and 31 genes.
The model assigns no subsystems; reactions are grouped by the KEGG pathway of their KEGG reaction, so a group may be only a fragment of its pathway. Arrows are two-way because the pipeline did not curate directions.

1. ATP:L-aspartate 4-phosphotransferase (MNXR861_i), EC 2.7.2.4
   ATP + L-aspartate(1-) <-> 4-phosphonato-L-aspartic acid(2-) + ADP  (intracellular)
   Genes: SAHV_1316 or SAHV_1381

2. L-Aspartate-4-semialdehyde:NADP+ oxidoreductase (phosphorylating) (MNXR832_i), EC 1.2.1.11
   H(+) + 4-phosphonato-L-aspartic acid(2-) + NADPH <-> L-aspartate 4-semialdehyde + NADP(+) + phosphate  (intracellular)
   Genes: SAHV_1382

3. L-Homoserine:NAD+ oxidoreductase (MNXR3044_i), EC 1.1.1.3
   H(+) + NADH(2-) + L-aspartate 4-semialdehyde <-> L-homoserine zwitterion + NAD(+)  (intracellular)
   Genes: SAHV_1317

4. ATP:L-homoserine O-phosphotransferase (MNXR3047_i), EC 2.7.1.39
   H(+) + O-phosphonato-L-homoserine(2-) + ADP <-> ATP + L-homoserine zwitterion  (intracellular)
   Genes: SAHV_1319

5. L-homoserine:NADP+ oxidoreductase (MNXR3045_i), EC 1.1.1.3
   H(+) + L-aspartate 4-semialdehyde + NADPH <-> L-homoserine zwitterion + NADP(+)  (intracellular)
   Genes: SAHV_1317

6. p-Cumic alcohol:NADP+ oxidoreductase (MNXR947_i), EC 1.2.1.8
   H2O + betaine aldehyde + NADP(+) <-> 2 H(+) + betaine + NADPH  (intracellular)
   Genes: SAHV_2597

7. p-cumic alcohol:NAD+ oxidoreductase (MNXR946_i), EC 1.2.1.3, 1.2.1.8
   H2O + betaine aldehyde + NAD(+) <-> 2 H(+) + NADH(2-) + betaine  (intracellular)
   Genes: SAHV_2597

8. Trimethylaminoacetate:L-homosysteine S-methyltransferase (MNXR949_i), EC 2.1.1.5
   homocysteine zwitterion + betaine <-> N,N-dimethylglycine zwitterion + L-methionine zwitterion  (intracellular)
   Genes: SAHV_0353 or SAHV_0354

9. 3-Phospho-D-glycerate:NAD+ 2-oxidoreductase (MNXR4184_i), EC 1.1.1.95
   H(+) + NADH(2-) + 3-phospho-hydroxypyruvate <-> 3-phospho-D-glycerate + NAD(+)  (intracellular)
   Genes: SAHV_1710

10. 2-Phospho-D-glycerate 2,3-phosphomutase (MNXR4195_i), EC 5.4.2.1, 5.4.2.4
   3-phospho-D-glycerate <-> 2-phospho-D-glycerate  (intracellular)
   Genes: SAHV_0373 or SAHV_0772 or SAHV_0820 or SAHV_2400

11. ATP:(R)-glycerate 3-phosphotransferase (MNXR2756_i), EC 2.7.1.31
   H(+) + 3-phospho-D-glycerate + ADP <-> D-glycerate + ATP  (intracellular)
   Genes: SAHV_0739 or SAHV_2416

12. dihydrolipoylprotein:NAD+ oxidoreductase (MNXR2572_i), EC 1.8.1.4
   H(+) + NADH(2-) + lipoylprotein <-> dihydrolipoylprotein + NAD(+)  (intracellular)
   Genes: SAHV_1088 or SAHV_1506

13. S-aminomethyldihydrolipoylprotein:(6S)-tetrahydrofolate aminomethyltransferase (ammonia-forming) (MNXR55550_i), EC 2.1.2.10
   NH4(+) + dihydrolipoylprotein + (6R)-5,10-methylenetetrahydrofolate <-> (6S)-5,6,7,8-tetrahydrofolate + S(8)-aminomethyldihydrolipoylprotein  (intracellular)
   Genes: SAHV_1524 or SAHV_2097

14. glycine:lipoylprotein oxidoreductase (decarboxylating and acceptor-aminomethylating) (MNXR55549_i), EC 1.4.4.2
   CO(2) + S(8)-aminomethyldihydrolipoylprotein <-> glycine + lipoylprotein  (intracellular)
   Genes: SAHV_1522 or SAHV_1523

15. L-Allothreonine acetaldehyde-lyase (MNXR5056_i), EC 4.1.2.48, 4.1.2.49, 4.1.2.5
   glycine + acetaldehyde <-> L-allothreonine zwitterion  (intracellular)
   Genes: SAHV_1304

16. 5,10-Methylenetetrahydrofolate:glycine hydroxymethyltransferase (MNXR2619_i), EC 2.1.2.1
   (6R)-5,10-methylenetetrahydrofolate + H2O + glycine <-> L-serine + (6S)-5,6,7,8-tetrahydrofolate  (intracellular)
   Genes: SAHV_2097 or SAHV_1524

17. L-serine ammonia-lyase (MNXR4812_i), EC 4.2.1.13, 4.3.1.15, 4.3.1.17, 4.3.1.19
   NH4(+) + pyruvate <-> L-serine  (intracellular)
   Genes: SAHV_2514 or SAHV_2515 or SAHV_1426 or SAHV_2046

18. L-serine hydro-lyase [adding 1-C-(indol-3-yl)glycerol 3-phosphate; L-tryptophan and glyceraldehyde-3-phosphate-forming] (MNXR5139_i), EC 4.2.1.20
   H2O + D-glyceraldehyde 3-phosphate + L-tryptophan zwitterion <-> L-serine + (1S,2R)-1-C-(indol-3-yl)glycerol 3-phosphate(2-)  (intracellular)
   Genes: SAHV_1360 or SAHV_1361

19. L-Serine:glyoxylate aminotransferase (MNXR5465_i), EC 2.6.1.45
   L-serine + glyoxylate <-> glycine + 3-hydroxypyruvate  (intracellular)
   Genes: SAHV_2097

20. L-threonine acetaldehyde-lyase (glycine-forming) (MNXR5055_i), EC 4.1.2.48, 4.1.2.5
   glycine + acetaldehyde <-> L-threonine zwitterion  (intracellular)
   Genes: SAHV_1304

21. L-threonine ammonia-lyase (2-oxobutanoate-forming) (MNXR5058_i), EC 4.3.1.19
   NH4(+) + 2-oxobutanoate <-> L-threonine zwitterion  (intracellular)
   Genes: SAHV_1426 or SAHV_2046

22. O-phospho-L-homoserine phosphate-lyase (adding water;L-threonine-forming) (MNXR5064_i), EC 4.2.3.1, 4.2.99.2
   O-phosphonato-L-homoserine(2-) + H2O <-> L-threonine zwitterion + phosphate  (intracellular)
   Genes: SAHV_1318

23. Acetyl-CoA:glycine C-acetyltransferase (MNXR2743_i), EC 2.3.1.29, 2.3.1.37
   H(+) + CoA + L-2-amino-3-oxobutanoate <-> acetyl-CoA(4-) + glycine  (intracellular)
   Genes: SAHV_0548

24. R08557 (MNXR1151_i), EC 1.1.1.-, 1.1.1.1, 1.1.99.1
   H(+) + NADH(2-) + betaine aldehyde <-> NAD(+) + choline  (intracellular)
   Genes: SAHV_2596

25. choline:acceptor 1-oxidoreductase (MNXR56289_i), EC 1.1.99.1
   choline + an oxidized electron acceptor <-> AH2 + betaine aldehyde  (intracellular)
   Genes: SAHV_2596

26. R08558 (MNXR18214_i), EC 1.1.1.-, 1.1.1.1
   H(+) + betaine aldehyde + NADPH <-> NADP(+) + choline  (intracellular)
   Genes: SAHV_2596